One subsystem of Path2Models BMID000000141172, a genome-scale metabolic model of Bacillus cereus (strain AH187): 8 reactions and 16 genes.
The model assigns no subsystems; reactions are grouped by the KEGG pathway of their KEGG reaction, so a group may be only a fragment of its pathway. Arrows are two-way because the pipeline did not curate directions.

1. R07765, EC 1.3.1.93
   H(+) + NADH(2-) + (2E)-Octadecenoyl-[acp] <-> Octadecanoyl-[acyl-carrier protein] + NAD(+)  (intracellular)
   Genes: BCAH187_A1377

2. R07764, EC 4.2.1.134
   H2O + (2E)-Octadecenoyl-[acp] <-> 3-Hydroxyoctadecanoyl-[acp]  (intracellular)
   Genes: BCAH187_A2949 or BCAH187_A5454

3. R07763, EC 1.1.1.100
   H(+) + 3-Oxostearoyl-[acp] + NADPH <-> 3-Hydroxyoctadecanoyl-[acp] + NADP(+)  (intracellular)
   Genes: BCAH187_A0216 or BCAH187_A2065 or BCAH187_A3363 or BCAH187_A3420 or BCAH187_A3580 or BCAH187_A3833 or BCAH187_A3899 or BCAH187_A4753

4. R07759, EC 1.1.1.-, 1.1.1.211, 1.1.1.330
   H(+) + 3-oxooctadecanoyl-CoA(4-) + NADPH <-> 3-hydroxyoctadecanoyl-CoA(4-) + NADP(+)  (intracellular)
   Genes: BCAH187_A0216 or BCAH187_A2065 or BCAH187_A3363 or BCAH187_A3420 or BCAH187_A3580 or BCAH187_A3833 or BCAH187_A3899 or BCAH187_A4753

5. R07760, EC 4.2.1.-, 4.2.1.134, 4.2.1.17, 4.2.1.74
   H2O + trans-2-octadecenoyl-CoA(4-) <-> 3-hydroxyoctadecanoyl-CoA(4-)  (intracellular)

6. R07762, EC 2.3.1.179, 2.3.1.199, 2.3.1.41
   CO(2) + 3-Oxostearoyl-[acp] + holo-[acyl-carrier protein] <-> carboxyacetyl-[acyl-carrier protein] + palmitoyl-[acyl-carrier protein]  (intracellular)
   Genes: BCAH187_A1333

7. Palmitoyl-CoA hydrolase, EC 3.1.2.2, 3.1.2.22
   H2O + palmitoyl-CoA <-> H(+) + palmitate + CoA  (intracellular)
   Genes: BCAH187_A1250 or BCAH187_A4654

8. steroyl-CoA,hydrogen-donor:oxygen oxidoreductase, EC 1.14.19.1
   2 H(+) + 2 ferrocytochrome b5 + stearoyl-CoA(4-) + dioxygen <-> 2 ferricytochrome b5 + 2 H2O + oleoyl-CoA(4-)  (intracellular)
   Genes: MetaCyc_GHXM_439_MONOMER or MetaCyc_GHXM_2984_MONOMER

Subsystem: Biosynthesis of unsaturated fatty acids